Glycerophospholipid metabolism in an organism or community that the file does not name
Subsystem of E. coli iJR904 (bioasp/meneco-pp), a genome-scale metabolic model of an organism or community that the file does not name. It holds 161 reactions.
The model file names no subsystems; reactions are grouped by the subsystem or pathway that their identifiers have in BiGG, VMH, KEGG or MetaCyc, so a group may be only a fragment of its pathway.

1. 1-octadecanoyl-sn-glycerol 3-phosphate O-acyltransferase (n-C18:0), EC 2.3.1.51
   1-octadecanoyl-sn-glycerol 3-phosphate + Octadecanoyl-ACP (n-C18:0ACP) => ACP + 1,2-dioctadecanoyl-sn-glycerol 3-phosphate  (cytosol)

2. Phosphatidate phosphatase (n-C18:0)
   H2O + 1,2-dioctadecanoyl-sn-glycerol 3-phosphate => Phosphate + 1,2-Diacyl-sn-glycerol (dioctadecanoyl, n-C18:0)  (cytosol)

3. Apolipoprotein N-acyltransferase (phosphatidylethanolamine, periplasm)
   Applipoprotein + Phosphatidylethanolamine (dihexadecanoyl, n-C16:0) => 2-Acyl-sn-glycero-3-phosphoethanolamine (n-C16:0) + Lipoprotein  (periplasm)

4. Aldose reductase (acetol)
   Acetol cytosol + H+ + NADH => NAD+ + (R)-Propane-1,2-diol  (cytosol)

5. CDP-Diacylglycerol pyrophostatase (n-C12:0), EC 3.6.1.26
   CDP-1,2-didodecanoylglycerol + H2O => 2 H+ + 1,2-didodecanoyl-sn-glycerol 3-phosphate + CMP C9H12N3O8P  (cytosol)

6. Phosphatidate phosphatase (n-C12:0)
   H2O + 1,2-didodecanoyl-sn-glycerol 3-phosphate => 1,2-Diacyl-sn-glycerol (didodecanoyl, n-C12:0) + Phosphate  (cytosol)

7. Diacylglycerol kinase (n-C12:0)
   1,2-Diacyl-sn-glycerol (didodecanoyl, n-C12:0) + ATP C10H12N5O13P3 => ADP C10H12N5O10P2 + H+ + 1,2-didodecanoyl-sn-glycerol 3-phosphate  (cytosol)

8. CDP-Diacylglycerol pyrophostatase (n-C18:1), EC 3.6.1.26
   CDP-1,2-dioctadec-11-enoylglycerol + H2O => 1,2-dioctadec-11-enoyl-sn-glycerol 3-phosphate + 2 H+ + CMP C9H12N3O8P  (cytosol)

9. Phosphatidate phosphatase (n-C18:1)
   H2O + 1,2-dioctadec-11-enoyl-sn-glycerol 3-phosphate => 1,2-Diacyl-sn-glycerol (dioctadec-11-enoyl, n-C18:1) + Phosphate  (cytosol)

10. Diacylglycerol kinase (n-C18:1)
   1,2-Diacyl-sn-glycerol (dioctadec-11-enoyl, n-C18:1) + ATP C10H12N5O13P3 => 1,2-dioctadec-11-enoyl-sn-glycerol 3-phosphate + ADP C10H12N5O10P2 + H+  (cytosol)

11. Cardiolipin hydrolase (periplasm, n-C14:0)
   Cardiolipin (tetratetradecanoyl, n-C14:0) + H2O => Phosphatidylglycerol (ditetradecanoyl, n-C14:0) + 1,2-ditetradecanoyl-sn-glycerol 3-phosphate + H+  (periplasm)

12. Phospholipase A1 (phosphatidate, n-C14:0) (periplasm), EC 3.1.1.32
   H2O + 1,2-ditetradecanoyl-sn-glycerol 3-phosphate => Tetradecanoate (n-C14:0) + 2-tetradecanoyl-sn-glycerol 3-phosphate  (periplasm)

13. Phospholipase A2 (phosphatidate, n-C14:0) (periplasm), EC 3.1.1.4
   H2O + 1,2-ditetradecanoyl-sn-glycerol 3-phosphate => Tetradecanoate (n-C14:0) + 1-tetradecanoyl-sn-glycerol 3-phosphate + H+  (periplasm)

14. Lysophospholipase L1 (2-acylglycerophosphotidate, n-C14:0) (periplasm), EC 3.1.1.5
   1-tetradecanoyl-sn-glycerol 3-phosphate + H2O => Tetradecanoate (n-C14:0) + Glycerol 3-phosphate + H+  (periplasm)

15. Phospholipase A1 (phosphatidylglycerol, n-C14:0) (periplasm)
   H2O + Phosphatidylglycerol (ditetradecanoyl, n-C14:0) => 2-Acyl-sn-glycero-3-phosphoglycerol (n-C14:0) + Tetradecanoate (n-C14:0) + H+  (periplasm)

16. Phospholipase A2 (phosphatidylglycerol, n-C14:0) (periplasm)
   H2O + Phosphatidylglycerol (ditetradecanoyl, n-C14:0) => Tetradecanoate (n-C14:0) + H+ + 1-Acyl-sn-glycero-3-phosphoglycerol (n-C14:0)  (periplasm)

17. Lysophospholipase L1 (2-acylglycerophosphoglycerol, n-C14:0) (periplasm)
   1-Acyl-sn-glycero-3-phosphoglycerol (n-C14:0) + H2O => Tetradecanoate (n-C14:0) + H+ + Glycerophosphoglycerol  (periplasm)

18. Cardiolipin hydrolase (periplasm, n-C16:1)
   Cardiolipin (tetrahexadec-9-enoyl, n-C16:1) + H2O => Phosphatidylglycerol (dihexadec-9-enoyl, n-C16:1) + 1,2-dihexadec-9-enoyl-sn-glycerol 3-phosphate + H+  (periplasm)

19. Phosphatidate phosphatase (periplasmic, n-C16:1)
   H2O + 1,2-dihexadec-9-enoyl-sn-glycerol 3-phosphate => Phosphate + 1,2-Diacyl-sn-glycerol (dihexadec-9-enoyl, n-C16:1)  (periplasm)

20. Phospholipase A1 (phosphatidate, n-C16:1) (periplasm)
   H2O + 1,2-dihexadec-9-enoyl-sn-glycerol 3-phosphate => Hexadecenoate (n-C16:1) + 2-hexadec-9-enoyl-sn-glycerol 3-phosphate  (periplasm)

21. Diacylglycerol kinase (n-C16:1)
   1,2-Diacyl-sn-glycerol (dihexadec-9-enoyl, n-C16:1) + ATP C10H12N5O13P3 => ADP C10H12N5O10P2 + H+ + 1,2-dihexadec-9-enoyl-sn-glycerol 3-phosphate  (cytosol)

22. CDP-diacylglycerol synthetase (n-C16:1), EC 2.7.7.41
   CTP C9H12N3O14P3 + H+ + 1,2-dihexadec-9-enoyl-sn-glycerol 3-phosphate => CDP-1,2-dihexadec-9-enoylglycerol + Diphosphate  (cytosol)

23. CDP-Diacylglycerol pyrophostatase (n-C16:1), EC 3.6.1.26
   CDP-1,2-dihexadec-9-enoylglycerol + H2O => 2 H+ + 1,2-dihexadec-9-enoyl-sn-glycerol 3-phosphate + CMP C9H12N3O8P  (cytosol)

24. Phosphatidylglycerol synthase (n-C16:1), EC 2.7.8.5
   CDP-1,2-dihexadec-9-enoylglycerol + Glycerol 3-phosphate => H+ + Phosphatidylglycerophosphate (dihexadec-9-enoyl, n-C16:1) + CMP C9H12N3O8P  (cytosol)

25. Phosphatidylglycerol phosphate phosphatase (n-C16:1), EC 3.1.3.27
   H2O + Phosphatidylglycerophosphate (dihexadec-9-enoyl, n-C16:1) => Phosphate + Phosphatidylglycerol (dihexadec-9-enoyl, n-C16:1)  (cytosol)

26. Lysophospholipase L2 (acyltransferase, 2-acyl-glycerophosphoglycerol, n-C16:1)
   2-Acyl-sn-glycero-3-phosphoglycerol (n-C16:1) + Phosphatidylglycerol (dihexadec-9-enoyl, n-C16:1) => Acyl phosphatidylglycerol (n-C16:1) + Glycerophosphoglycerol  (cytosol)

27. Phosphatidylserine syntase (n-C16:1), EC 2.7.8.8
   CDP-1,2-dihexadec-9-enoylglycerol + ser-L => H+ + Phosphatidylserine (dihexadec-9-enoyl, n-C16:1) + CMP C9H12N3O8P  (cytosol)

28. Glycerophosphodiester phosphodiesterase (Glycerophosphocholine), EC 3.1.4.2, 3.1.4.46
   Sn-Glycero-3-phosphocholine + H2O => Glycerol 3-phosphate + Choline C5H14NO + H+  (periplasm)

29. Glycerophosphodiester phosphodiesterase (Glycerophosphoserine), EC 3.1.4.46
   Glycerophosphoserine + H2O => H+ + ser-L + Glycerol 3-phosphate  (cytosol)

30. Glycerol-3-phosphate acyltransferase (C12:0), EC 2.3.1.15
   Dodecanoyl-ACP (n-C12:0ACP) + Glycerol 3-phosphate => ACP + 1-dodecanoyl-sn-glycerol 3-phosphate  (cytosol)

31. 1-tetradecanoyl-sn-glycerol 3-phosphate O-acyltransferase (n-C12:0), EC 2.3.1.51
   1-dodecanoyl-sn-glycerol 3-phosphate + Dodecanoyl-ACP (n-C12:0ACP) => ACP + 1,2-didodecanoyl-sn-glycerol 3-phosphate  (cytosol)

32. Glycerol-3-phosphate acyltransferase (C14:0), EC 2.3.1.15
   Glycerol 3-phosphate + Myristoyl-ACP (n-C14:0ACP) => 1-tetradecanoyl-sn-glycerol 3-phosphate + ACP  (cytosol)

33. 1-tetradecanoyl-sn-glycerol 3-phosphate O-acyltransferase (n-C14:0), EC 2.3.1.51
   1-tetradecanoyl-sn-glycerol 3-phosphate + Myristoyl-ACP (n-C14:0ACP) => 1,2-ditetradecanoyl-sn-glycerol 3-phosphate + ACP  (cytosol)

34. CDP-diacylglycerol synthetase (n-C14:0), EC 2.7.7.41
   CTP C9H12N3O14P3 + H+ + 1,2-ditetradecanoyl-sn-glycerol 3-phosphate => CDP-1,2-ditetradecanoylglycerol + Diphosphate  (cytosol)

35. Phosphatidylglycerol synthase (n-C14:0)
   CDP-1,2-ditetradecanoylglycerol + Glycerol 3-phosphate => H+ + Phosphatidylglycerophosphate (ditetradecanoyl, n-C14:0) + CMP C9H12N3O8P  (cytosol)

36. Phosphatidylglycerol phosphate phosphatase (n-C14:0)
   H2O + Phosphatidylglycerophosphate (ditetradecanoyl, n-C14:0) => Phosphate + Phosphatidylglycerol (ditetradecanoyl, n-C14:0)  (cytosol)

37. Lysophospholipase L2 (acyltransferase, 2-acyl-glycerophosphoethanolamine, n-C14:0)
   2-Acyl-sn-glycero-3-phosphoethanolamine (n-C14:0) + Phosphatidylglycerol (ditetradecanoyl, n-C14:0) => Sn-Glycero-3-phosphoethanolamine + Acyl phosphatidylglycerol (n-C14:0)  (cytosol)

38. Glycerophosphodiester phosphodiesterase (Glycerophosphoethanolamine), EC 3.1.4.2, 3.1.4.46
   Sn-Glycero-3-phosphoethanolamine + H2O => H+ + Glycerol 3-phosphate + Ethanolamine  (cytosol)

39. Glycerol-3-phosphate acyltransferase (C14:1), EC 2.3.1.15
   Glycerol 3-phosphate + Cis-tetradec-7-enoyl-[acyl-carrier protein] (n-C14:1) => ACP + 1-tetradec-7-enoyl-sn-glycerol 3-phosphate  (cytosol)

40. 1-tetradec-7-enoyl-sn-glycerol 3-phosphate O-acyltransferase (n-C14:1), EC 2.3.1.51
   1-tetradec-7-enoyl-sn-glycerol 3-phosphate + Cis-tetradec-7-enoyl-[acyl-carrier protein] (n-C14:1) => 1,2-ditetradec-7-enoyl-sn-glycerol 3-phosphate + ACP  (cytosol)

41. CDP-diacylglycerol synthetase (n-C14:1), EC 2.7.7.41
   CTP C9H12N3O14P3 + H+ + 1,2-ditetradec-7-enoyl-sn-glycerol 3-phosphate => CDP-1,2-ditetradec-7-enoylglycerol + Diphosphate  (cytosol)

42. CDP-Diacylglycerol pyrophostatase (n-C14:1), EC 3.6.1.26
   CDP-1,2-ditetradec-7-enoylglycerol + H2O => 2 H+ + 1,2-ditetradec-7-enoyl-sn-glycerol 3-phosphate + CMP C9H12N3O8P  (cytosol)

43. Phosphatidate phosphatase (n-C14:1)
   H2O + 1,2-ditetradec-7-enoyl-sn-glycerol 3-phosphate => 1,2-Diacyl-sn-glycerol (ditetradec-7-enoyl, n-C14:1) + Phosphate  (cytosol)

44. Diacylglycerol kinase (n-C14:1)
   1,2-Diacyl-sn-glycerol (ditetradec-7-enoyl, n-C14:1) + ATP C10H12N5O13P3 => ADP C10H12N5O10P2 + H+ + 1,2-ditetradec-7-enoyl-sn-glycerol 3-phosphate  (cytosol)

45. Phosphatidylglycerol synthase (n-C14:1)
   CDP-1,2-ditetradec-7-enoylglycerol + Glycerol 3-phosphate => Phosphatidylglycerophosphate (ditetradec-7-enoyl, n-C14:1) + H+ + CMP C9H12N3O8P  (cytosol)

46. Phosphatidylserine syntase (n-C14:1)
   CDP-1,2-ditetradec-7-enoylglycerol + ser-L => H+ + Phosphatidylserine (ditetradec-7-enoyl, n-C14:1) + CMP C9H12N3O8P  (cytosol)

47. Phosphatidylserine decarboxylase (n-C14:1)
   H+ + Phosphatidylserine (ditetradec-7-enoyl, n-C14:1) => CO2 + Phosphatidylethanolamine (ditetradec-7-enoyl, n-C14:1)  (cytosol)

48. Glycerol-3-phosphate acyltransferase (C16:0), EC 2.3.1.15
   Glycerol 3-phosphate + Palmitoyl-ACP (n-C16:0ACP) => ACP + 1-hexadecanoyl-sn-glycerol 3-phosphate  (cytosol)

49. 1-hexadecanoyl-sn-glycerol 3-phosphate O-acyltransferase (n-C16:0), EC 2.3.1.51
   1-hexadecanoyl-sn-glycerol 3-phosphate + Palmitoyl-ACP (n-C16:0ACP) => ACP + 1,2-dihexadecanoyl-sn-glycerol 3-phosphate  (cytosol)

50. CDP-diacylglycerol synthetase (n-C16:0), EC 2.7.7.41
   CTP C9H12N3O14P3 + H+ + 1,2-dihexadecanoyl-sn-glycerol 3-phosphate => CDP-1,2-dihexadecanoylglycerol + Diphosphate  (cytosol)

51. CDP-Diacylglycerol pyrophostatase (n-C16:0), EC 3.6.1.26
   CDP-1,2-dihexadecanoylglycerol + H2O => 2 H+ + CMP C9H12N3O8P + 1,2-dihexadecanoyl-sn-glycerol 3-phosphate  (cytosol)

52. Phosphatidate phosphatase (n-C16:0), EC 3.1.3.4
   H2O + 1,2-dihexadecanoyl-sn-glycerol 3-phosphate => Phosphate + 1,2-Diacyl-sn-glycerol (dihexadecanoyl, n-C16:0)  (cytosol)

53. Phosphatidylserine syntase (n-C16:0), EC 2.7.8.8
   CDP-1,2-dihexadecanoylglycerol + ser-L => Phosphatidylserine (dihexadecanoyl, n-C16:0) + H+ + CMP C9H12N3O8P  (cytosol)

54. Phosphatidylserine decarboxylase (n-C16:0), EC 4.1.1.65
   H+ + Phosphatidylserine (dihexadecanoyl, n-C16:0) => CO2 + Phosphatidylethanolamine (dihexadecanoyl, n-C16:0)  (cytosol)

55. Glycerol-3-phosphate acyltransferase (C16:1), EC 2.3.1.15
   Glycerol 3-phosphate + Cis-hexadec-9-enoyl-[acyl-carrier protein] (n-C16:1) => 1-hexadec-9-enoyl-sn-glycerol 3-phosphate + ACP  (cytosol)

56. Glycerol-3-phosphate acyltransferase (C18:1), EC 2.3.1.15
   Glycerol 3-phosphate + Cis-octadec-11-enoyl-[acyl-carrier protein] (n-C18:1) => 1-octadec-11-enoyl-sn-glycerol 3-phosphate + ACP  (cytosol)

57. Phosphatidylglycerol synthase (n-C12:0), EC 2.7.8.5
   CDP-1,2-didodecanoylglycerol + Glycerol 3-phosphate => H+ + CMP C9H12N3O8P + Phosphatidylglycerophosphate (didodecanoyl, n-C12:0)  (cytosol)

58. Phosphatidylglycerol synthase (n-C18:0), EC 2.7.8.5
   CDP-1,2-dioctadecanoylglycerol + Glycerol 3-phosphate => Phosphatidylglycerophosphate (dioctadecanoyl, n-C18:0) + H+ + CMP C9H12N3O8P  (cytosol)

59. Phosphatidylglycerol phosphate phosphatase (n-C18:0), EC 3.1.3.27
   H2O + Phosphatidylglycerophosphate (dioctadecanoyl, n-C18:0) => Phosphatidylglycerol (dioctadecanoyl, n-C18:0) + Phosphate  (cytosol)

60. Phosphatidylglycerol synthase (n-C18:1), EC 2.7.8.5
   CDP-1,2-dioctadec-11-enoylglycerol + Glycerol 3-phosphate => H+ + CMP C9H12N3O8P + Phosphatidylglycerophosphate (dioctadec-11-enoyl, n-C18:1)  (cytosol)

61. Phosphatidylglycerol phosphate phosphatase (n-C18:1), EC 3.1.3.27
   H2O + Phosphatidylglycerophosphate (dioctadec-11-enoyl, n-C18:1) => Phosphate + Phosphatidylglycerol (dioctadec-11-enoyl, n-C18:1)  (cytosol)

62. Cyclopropane fatty acid synthase (Phosphatidylglycerol, n-C18:0), EC 2.1.1.79
   2 S-Adenosyl-L-methionine + Phosphatidylglycerol (dioctadec-11-enoyl, n-C18:1) => 2 H+ + Cyclopropane phosphatidylglycerol (dioctadec-11,12-cyclo-anoyl, n-C18:0 cyclo) + 2 S-Adenosyl-L-homocysteine  (cytosol)

63. Phosphatidylserine syntase (n-C14:0)
   CDP-1,2-ditetradecanoylglycerol + ser-L => H+ + Phosphatidylserine (ditetradecanoyl, n-C14:0) + CMP C9H12N3O8P  (cytosol)

64. Phosphatidylserine decarboxylase (n-C14:0)
   H+ + Phosphatidylserine (ditetradecanoyl, n-C14:0) => CO2 + Phosphatidylethanolamine (ditetradecanoyl, n-C14:0)  (cytosol)

65. Phosphatidate phosphatase (n-C14:0)
   H2O + 1,2-ditetradecanoyl-sn-glycerol 3-phosphate => 1,2-Diacyl-sn-glycerol (ditetradecanoyl, n-C14:0) + Phosphate  (cytosol)

66. Diacylglycerol kinase (n-C14:0)
   1,2-Diacyl-sn-glycerol (ditetradecanoyl, n-C14:0) + ATP C10H12N5O13P3 => 1,2-ditetradecanoyl-sn-glycerol 3-phosphate + ADP C10H12N5O10P2 + H+  (cytosol)

67. Phosphatidylserine syntase (n-C12:0), EC 2.7.8.8
   CDP-1,2-didodecanoylglycerol + ser-L => H+ + Phosphatidylserine (didodecanoyl, n-C12:0) + CMP C9H12N3O8P  (cytosol)

68. Phosphatidylserine decarboxylase (n-C12:0), EC 4.1.1.65
   H+ + Phosphatidylserine (didodecanoyl, n-C12:0) => CO2 + Phosphatidylethanolamine (didodecanoyl, n-C12:0)  (cytosol)

69. Phosphatidylserine syntase (n-C18:0), EC 2.7.8.8
   CDP-1,2-dioctadecanoylglycerol + ser-L => H+ + Phosphatidylserine (dioctadecanoyl, n-C18:0) + CMP C9H12N3O8P  (cytosol)

70. Phosphatidylserine decarboxylase (n-C18:0), EC 4.1.1.65
   H+ + Phosphatidylserine (dioctadecanoyl, n-C18:0) => CO2 + Phosphatidylethanolamine (dioctadecanoyl, n-C18:0)  (cytosol)

71. Glycerophosphodiester phosphodiesterase (Glycerophosphoserine), EC 3.1.4.46
   Glycerophosphoserine + H2O => Glycerol 3-phosphate + ser-L + H+  (periplasm)

72. Glycerophosphodiester phosphodiesterase (Glycerophosphoinositol), EC 3.1.4.44
   Sn-Glycero-3-phospho-1-inositol + H2O => Glycerol 3-phosphate + Myo-Inositol + H+  (periplasm)

73. Lysophospholipase L1 (2-acylglycerophosphotidate, n-C12:0) (periplasm), EC 3.1.1.5
   1-dodecanoyl-sn-glycerol 3-phosphate + H2O => Glycerol 3-phosphate + Dodecanoate (n-C12:0) + H+  (periplasm)

74. Lysophospholipase L1 (2-acylglycerophosphotidate, n-C16:1) (periplasm)
   1-hexadec-9-enoyl-sn-glycerol 3-phosphate + H2O => Glycerol 3-phosphate + Hexadecenoate (n-C16:1) + H+  (periplasm)

75. Lysophospholipase L1 (2-acylglycerophosphotidate, n-C18:0) (periplasm), EC 3.1.1.5
   1-octadecanoyl-sn-glycerol 3-phosphate + H2O => Glycerol 3-phosphate + Octadecanoate (n-C18:0) + H+  (periplasm)

76. Lysophospholipase L1 (2-acylglycerophosphoethanolamine, n-C14:0) (periplasm)
   1-Acyl-sn-glycero-3-phosphoethanolamine (n-C14:0) + H2O => Tetradecanoate (n-C14:0) + H+ + Sn-Glycero-3-phosphoethanolamine  (periplasm)

77. Glycerophosphodiester phosphodiesterase (Glycerophosphoethanolamine), EC 3.1.4.2, 3.1.4.46
   Sn-Glycero-3-phosphoethanolamine + H2O => Ethanolamine + Glycerol 3-phosphate + H+  (periplasm)

78. Lysophospholipase L1 (2-acylglycerophosphoethanolamine, n-C18:0) (periplasm)
   1-Acyl-sn-glycero-3-phosphoethanolamine (n-C18:0) + H2O => Octadecanoate (n-C18:0) + H+ + Sn-Glycero-3-phosphoethanolamine  (periplasm)

79. Lysophospholipase L1 (2-acylglycerophosphoglycerol, n-C18:1) (periplasm)
   1-Acyl-sn-glycero-3-phosphoglycerol (n-C18:1) + H2O => Octadecenoate (n-C18:1) + H+ + Glycerophosphoglycerol  (periplasm)

80. Lysophospholipase L2 (2-acylglycerophosphotidate, n-C12:0), EC 3.1.1.5
   2-dodecanoyl-sn-glycerol 3-phosphate + H2O => Dodecanoate (n-C12:0) + 2 H+ + Glycerol 3-phosphate  (cytosol)

81. 2-acyl-glycerophospho-ethanolamine acyltransferase (n-C12:0)
   2-Acyl-sn-glycero-3-phosphoethanolamine (n-C12:0) + ATP C10H12N5O13P3 + Dodecanoate (n-C12:0) => Diphosphate + AMP C10H12N5O7P + Phosphatidylethanolamine (didodecanoyl, n-C12:0)  (cytosol)

82. 2-acyl-glycerophospho-glycerol acyltransferase (n-C12:0)
   2-Acyl-sn-glycero-3-phosphoglycerol (n-C12:0) + ATP C10H12N5O13P3 + Dodecanoate (n-C12:0) => Phosphatidylglycerol (didodecanoyl, n-C12:0) + Diphosphate + AMP C10H12N5O7P  (cytosol)

83. Lysophospholipase L2 (acyltransferase, 2-acyl-glycerophosphoglycerol, n-C12:0)
   2-Acyl-sn-glycero-3-phosphoglycerol (n-C12:0) + Phosphatidylglycerol (didodecanoyl, n-C12:0) => Glycerophosphoglycerol + Acyl phosphatidylglycerol (n-C12:0)  (cytosol)

84. Lysophospholipase L2 (2-acylglycerophosphotidate, n-C14:0), EC 3.1.1.5
   2-tetradecanoyl-sn-glycerol 3-phosphate + H2O => 2 H+ + Tetradecanoate (n-C14:0) + Glycerol 3-phosphate  (cytosol)

85. 2-acyl-glycerophospho-glycerol acyltransferase (n-C14:0)
   2-Acyl-sn-glycero-3-phosphoglycerol (n-C14:0) + ATP C10H12N5O13P3 + Tetradecanoate (n-C14:0) => Diphosphate + AMP C10H12N5O7P + Phosphatidylglycerol (ditetradecanoyl, n-C14:0)  (cytosol)

86. Lysophospholipase L2 (2-acylglycerophosphotidate, n-C16:1)
   2-hexadec-9-enoyl-sn-glycerol 3-phosphate + H2O => 2 H+ + Hexadecenoate (n-C16:1) + Glycerol 3-phosphate  (cytosol)

87. 2-acyl-glycerophospho-ethanolamine acyltransferase (n-C16:1)
   2-Acyl-sn-glycero-3-phosphoethanolamine (n-C16:1) + ATP C10H12N5O13P3 + Hexadecenoate (n-C16:1) => Phosphatidylethanolamine (dihexadec-9enoyl, n-C16:1) + Diphosphate + AMP C10H12N5O7P  (cytosol)

88. Cyclopropane fatty acid synthase (Phosphatidylethanolamine, n-C16:0), EC 2.1.1.79
   2 S-Adenosyl-L-methionine + Phosphatidylethanolamine (dihexadec-9enoyl, n-C16:1) => 2 H+ + Cyclopropane phosphatidylethanolamine (dihexadec-9,10-cyclo-anoyl, n-C16:0 cyclo) + 2 S-Adenosyl-L-homocysteine  (cytosol)

89. Lysophospholipase L2 (2-acylglycerophosphotidate, n-C18:0), EC 3.1.1.5
   2-octadecanoyl-sn-glycerol 3-phosphate + H2O => 2 H+ + Octadecanoate (n-C18:0) + Glycerol 3-phosphate  (cytosol)

90. Lysophospholipase L2 (2-acylglycerophosphotidate, n-C18:1)
   2-octadec-11-enoyl-sn-glycerol 3-phosphate + H2O => 2 H+ + Octadecenoate (n-C18:1) + Glycerol 3-phosphate  (cytosol)

91. 2-acyl-glycerophospho-ethanolamine acyltransferase (n-C18:1)
   2-Acyl-sn-glycero-3-phosphoethanolamine (n-C18:1) + ATP C10H12N5O13P3 + Octadecenoate (n-C18:1) => Phosphatidylethanolamine (dioctadec-11-enoyl, n-C18:1) + Diphosphate + AMP C10H12N5O7P  (cytosol)

92. Lysophospholipase L2 (2-acylglycerophosphoethanolamine, n-C12:0)
   2-Acyl-sn-glycero-3-phosphoethanolamine (n-C12:0) + H2O => Sn-Glycero-3-phosphoethanolamine + Dodecanoate (n-C12:0) + H+  (cytosol)

93. Lysophospholipase L2 (2-acylglycerophosphoethanolamine, n-C14:0)
   2-Acyl-sn-glycero-3-phosphoethanolamine (n-C14:0) + H2O => Sn-Glycero-3-phosphoethanolamine + H+ + Tetradecanoate (n-C14:0)  (cytosol)

94. Lysophospholipase L2 (2-acylglycerophosphoethanolamine, n-C16:0), EC 3.1.1.5
   2-Acyl-sn-glycero-3-phosphoethanolamine (n-C16:0) + H2O => Sn-Glycero-3-phosphoethanolamine + H+ + Hexadecanoate (n-C16:0)  (cytosol)

95. 2-acyl-glycerophospho-ethanolamine acyltransferase (n-C16:0), EC 2.3.1.40
   2-Acyl-sn-glycero-3-phosphoethanolamine (n-C16:0) + ATP C10H12N5O13P3 + Hexadecanoate (n-C16:0) => Phosphatidylethanolamine (dihexadecanoyl, n-C16:0) + Diphosphate + AMP C10H12N5O7P  (cytosol)

96. 2-acyl-glycerophospho-glycerol acyltransferase (n-C16:0)
   2-Acyl-sn-glycero-3-phosphoglycerol (n-C16:0) + ATP C10H12N5O13P3 + Hexadecanoate (n-C16:0) => Phosphatidylglycerol (dihexadecanoyl, n-C16:0) + Diphosphate + AMP C10H12N5O7P  (cytosol)

97. Lysophospholipase L2 (acyltransferase, 2-acyl-glycerophosphoethanolamine, n-C16:0)
   2-Acyl-sn-glycero-3-phosphoethanolamine (n-C16:0) + Phosphatidylglycerol (dihexadecanoyl, n-C16:0) => Sn-Glycero-3-phosphoethanolamine + Acyl phosphatidylglycerol (n-C16:0)  (cytosol)

98. Lysophospholipase L2 (acyltransferase, 2-acyl-glycerophosphoglycerol, n-C16:0)
   2-Acyl-sn-glycero-3-phosphoglycerol (n-C16:0) + Phosphatidylglycerol (dihexadecanoyl, n-C16:0) => Glycerophosphoglycerol + Acyl phosphatidylglycerol (n-C16:0)  (cytosol)

99. Lysophospholipase L2 (2-acylglycerophosphoethanolamine, n-C18:0), EC 3.1.1.5
   2-Acyl-sn-glycero-3-phosphoethanolamine (n-C18:0) + H2O => Sn-Glycero-3-phosphoethanolamine + H+ + Octadecanoate (n-C18:0)  (cytosol)

100. Lysophospholipase L2 (2-acylglycerophosphoethanolamine, n-C18:1)
   2-Acyl-sn-glycero-3-phosphoethanolamine (n-C18:1) + H2O => Sn-Glycero-3-phosphoethanolamine + H+ + Octadecenoate (n-C18:1)  (cytosol)

101. Lysophospholipase L2 (2-acylglycerophosphoglycerol, n-C14:0)
   2-Acyl-sn-glycero-3-phosphoglycerol (n-C14:0) + H2O => H+ + Glycerophosphoglycerol + Tetradecanoate (n-C14:0)  (cytosol)

102. Lysophospholipase L2 (2-acylglycerophosphoglycerol, n-C14:1)
   2-Acyl-sn-glycero-3-phosphoglycerol (n-C14:1) + H2O => H+ + Glycerophosphoglycerol + Tetradecenoate (n-C14:1)  (cytosol)

103. 2-acyl-glycerophospho-ethanolamine acyltransferase (n-C14:1)
   2-Acyl-sn-glycero-3-phosphoethanolamine (n-C14:1) + ATP C10H12N5O13P3 + Tetradecenoate (n-C14:1) => Diphosphate + AMP C10H12N5O7P + Phosphatidylethanolamine (ditetradec-7-enoyl, n-C14:1)  (cytosol)

104. 2-acyl-glycerophospho-glycerol acyltransferase (n-C14:1)
   2-Acyl-sn-glycero-3-phosphoglycerol (n-C14:1) + ATP C10H12N5O13P3 + Tetradecenoate (n-C14:1) => Diphosphate + AMP C10H12N5O7P + Phosphatidylglycerol (ditetradec-7-enoyl, n-C14:1)  (cytosol)

105. Lysophospholipase L2 (acyltransferase, 2-acyl-glycerophosphoethanolamine, n-C14:1)
   2-Acyl-sn-glycero-3-phosphoethanolamine (n-C14:1) + Phosphatidylglycerol (ditetradec-7-enoyl, n-C14:1) => Sn-Glycero-3-phosphoethanolamine + Acyl phosphatidylglycerol (n-C14:1)  (cytosol)

106. Lysophospholipase L2 (acyltransferase, 2-acyl-glycerophosphoglycerol, n-C14:1)
   2-Acyl-sn-glycero-3-phosphoglycerol (n-C14:1) + Phosphatidylglycerol (ditetradec-7-enoyl, n-C14:1) => Glycerophosphoglycerol + Acyl phosphatidylglycerol (n-C14:1)  (cytosol)

107. Lysophospholipase L2 (2-acylglycerophosphoglycerol, n-C16:0)
   2-Acyl-sn-glycero-3-phosphoglycerol (n-C16:0) + H2O => H+ + Glycerophosphoglycerol + Hexadecanoate (n-C16:0)  (cytosol)

108. Lysophospholipase L2 (2-acylglycerophosphoglycerol, n-C16:1)
   2-Acyl-sn-glycero-3-phosphoglycerol (n-C16:1) + H2O => H+ + Hexadecenoate (n-C16:1) + Glycerophosphoglycerol  (cytosol)

109. Lysophospholipase L2 (2-acylglycerophosphoglycerol, n-C18:0)
   2-Acyl-sn-glycero-3-phosphoglycerol (n-C18:0) + H2O => H+ + Octadecanoate (n-C18:0) + Glycerophosphoglycerol  (cytosol)

110. Phosphatidate phosphatase (periplasmic, n-C12:0)
   H2O + 1,2-didodecanoyl-sn-glycerol 3-phosphate => 1,2-Diacyl-sn-glycerol (didodecanoyl, n-C12:0) + Phosphate  (periplasm)

111. Phosphatidate phosphatase (periplasmic, n-C18:1)
   H2O + 1,2-dioctadec-11-enoyl-sn-glycerol 3-phosphate => Phosphate + 1,2-Diacyl-sn-glycerol (dioctadec-11-enoyl, n-C18:1)  (periplasm)

112. Phosphatidylglycerol phosphate phosphatase (periplasm, n-C14:0), EC 3.1.3.27
   H2O + Phosphatidylglycerophosphate (didodecanoyl, n-C12:0) => Phosphatidylglycerol (didodecanoyl, n-C12:0) + Phosphate  (periplasm)

113. Phospholipase A1 (phosphatidylglycerol, n-C12:0) (periplasm)
   H2O + Phosphatidylglycerol (didodecanoyl, n-C12:0) => Dodecanoate (n-C12:0) + H+ + 2-Acyl-sn-glycero-3-phosphoglycerol (n-C12:0)  (periplasm)

114. Phosphatidylglycerol phosphate phosphatase (periplasm, n-C14:0)
   H2O + Phosphatidylglycerophosphate (ditetradecanoyl, n-C14:0) => Phosphatidylglycerol (ditetradecanoyl, n-C14:0) + Phosphate  (periplasm)

115. Phosphatidylglycerol phosphate phosphatase (periplasm, n-C14:1)
   H2O + Phosphatidylglycerophosphate (ditetradec-7-enoyl, n-C14:1) => Phosphatidylglycerol (ditetradec-7-enoyl, n-C14:1) + Phosphate  (periplasm)

116. Cardiolipin synthase (periplasmic, n-C14:1)
   2 Phosphatidylglycerol (ditetradec-7-enoyl, n-C14:1) <=> Cardiolipin (tetratetradec-7-enoyl, n-C14:1) + Glycerol  (periplasm)

117. Cardiolipin hydrolase (periplasm, n-C14:1)
   Cardiolipin (tetratetradec-7-enoyl, n-C14:1) + H2O => Phosphatidylglycerol (ditetradec-7-enoyl, n-C14:1) + 1,2-ditetradec-7-enoyl-sn-glycerol 3-phosphate + H+  (periplasm)

118. Phosphatidate phosphatase (periplasmic, n-C14:1)
   H2O + 1,2-ditetradec-7-enoyl-sn-glycerol 3-phosphate => Phosphate + 1,2-Diacyl-sn-glycerol (ditetradec-7-enoyl, n-C14:1)  (periplasm)

119. Phospholipase A1 (phosphatidate, n-C14:1) (periplasm), EC 3.1.1.32
   H2O + 1,2-ditetradec-7-enoyl-sn-glycerol 3-phosphate => 2-tetradec-7-enoyl-sn-glycerol 3-phosphate + Tetradecenoate (n-C14:1)  (periplasm)

120. Phospholipase A2 (phosphatidate, n-C14:1) (periplasm), EC 3.1.1.4
   H2O + 1,2-ditetradec-7-enoyl-sn-glycerol 3-phosphate => Tetradecenoate (n-C14:1) + 1-tetradec-7-enoyl-sn-glycerol 3-phosphate + H+  (periplasm)

121. Lysophospholipase L1 (2-acylglycerophosphotidate, n-C14:1) (periplasm), EC 3.1.1.5
   1-tetradec-7-enoyl-sn-glycerol 3-phosphate + H2O => Glycerol 3-phosphate + Tetradecenoate (n-C14:1) + H+  (periplasm)

122. Phospholipase A2 (phosphatidylglycerol, n-C14:1) (periplasm)
   H2O + Phosphatidylglycerol (ditetradec-7-enoyl, n-C14:1) => 1-Acyl-sn-glycero-3-phosphoglycerol (n-C14:1) + Tetradecenoate (n-C14:1) + H+  (periplasm)

123. Cardiolipin synthase (periplasmic, n-C16:0)
   2 Phosphatidylglycerol (dihexadecanoyl, n-C16:0) <=> Cardiolipin (tetrahexadecanoyl, n-C16:0) + Glycerol  (periplasm)

124. Cardiolipin hydrolase (periplasm, n-C16:0)
   Cardiolipin (tetrahexadecanoyl, n-C16:0) + H2O => Phosphatidylglycerol (dihexadecanoyl, n-C16:0) + 1,2-dihexadecanoyl-sn-glycerol 3-phosphate + H+  (periplasm)

125. Phosphatidate phosphatase (periplasmic, n-C16:0), EC 3.1.3.4
   H2O + 1,2-dihexadecanoyl-sn-glycerol 3-phosphate => Phosphate + 1,2-Diacyl-sn-glycerol (dihexadecanoyl, n-C16:0)  (periplasm)

126. Phospholipase A2 (phosphatidate, n-C16:0) (periplasm), EC 3.1.1.4
   H2O + 1,2-dihexadecanoyl-sn-glycerol 3-phosphate => 1-hexadecanoyl-sn-glycerol 3-phosphate + Hexadecanoate (n-C16:0) + H+  (periplasm)

127. Lysophospholipase L1 (2-acylglycerophosphotidate, n-C16:0) (periplasm), EC 3.1.1.5
   1-hexadecanoyl-sn-glycerol 3-phosphate + H2O => Hexadecanoate (n-C16:0) + Glycerol 3-phosphate + H+  (periplasm)

128. Phospholipase A2 (phosphatidylglycerol, n-C16:0) (periplasm)
   H2O + Phosphatidylglycerol (dihexadecanoyl, n-C16:0) => Hexadecanoate (n-C16:0) + 1-Acyl-sn-glycero-3-phosphoglycerol (n-C16:0) + H+  (periplasm)

129. Lysophospholipase L1 (2-acylglycerophosphoglycerol, n-C16:0) (periplasm)
   1-Acyl-sn-glycero-3-phosphoglycerol (n-C16:0) + H2O => Hexadecanoate (n-C16:0) + H+ + Glycerophosphoglycerol  (periplasm)

130. Cardiolipin synthase (periplasmic, n-C18:0)
   2 Phosphatidylglycerol (dioctadecanoyl, n-C18:0) <=> Glycerol + Cardiolipin (tetraoctadecanoyl, n-C18:0)  (periplasm)

131. Cardiolipin hydrolase (periplasm, n-C18:0)
   Cardiolipin (tetraoctadecanoyl, n-C18:0) + H2O => Phosphatidylglycerol (dioctadecanoyl, n-C18:0) + 1,2-dioctadecanoyl-sn-glycerol 3-phosphate + H+  (periplasm)

132. Phosphatidate phosphatase (periplasmic, n-C18:0)
   H2O + 1,2-dioctadecanoyl-sn-glycerol 3-phosphate => Phosphate + 1,2-Diacyl-sn-glycerol (dioctadecanoyl, n-C18:0)  (periplasm)

133. Phospholipase A1 (phosphatidate, n-C18:0) (periplasm), EC 3.1.1.32
   H2O + 1,2-dioctadecanoyl-sn-glycerol 3-phosphate => 2-octadecanoyl-sn-glycerol 3-phosphate + Octadecanoate (n-C18:0)  (periplasm)

134. Phospholipase A1 (phosphatidylglycerol, n-C18:0) (periplasm)
   H2O + Phosphatidylglycerol (dioctadecanoyl, n-C18:0) => 2-Acyl-sn-glycero-3-phosphoglycerol (n-C18:0) + Octadecanoate (n-C18:0) + H+  (periplasm)

135. Phospholipase A2 (phosphatidylglycerol, n-C18:0) (periplasm)
   H2O + Phosphatidylglycerol (dioctadecanoyl, n-C18:0) => 1-Acyl-sn-glycero-3-phosphoglycerol (n-C18:0) + Octadecanoate (n-C18:0) + H+  (periplasm)

136. Lysophospholipase L1 (2-acylglycerophosphoglycerol, n-C18:0) (periplasm)
   1-Acyl-sn-glycero-3-phosphoglycerol (n-C18:0) + H2O => Octadecanoate (n-C18:0) + H+ + Glycerophosphoglycerol  (periplasm)

137. Phosphatidylglycerol phosphate phosphatase (n-C16:0), EC 3.1.3.27
   H2O + Phosphatidylglycerophosphate (dihexadecanoyl, n-C16:0) => Phosphatidylglycerol (dihexadecanoyl, n-C16:0) + Phosphate  (cytosol)

138. Phosphatidylglycerol phosphate phosphatase (periplasm, n-C16:0), EC 3.1.3.27
   H2O + Phosphatidylglycerophosphate (dihexadecanoyl, n-C16:0) => Phosphate + Phosphatidylglycerol (dihexadecanoyl, n-C16:0)  (periplasm)

139. Phosphatidylglycerol phosphate phosphatase (periplasm, n-C16:1), EC 3.1.3.27
   H2O + Phosphatidylglycerophosphate (dihexadec-9-enoyl, n-C16:1) => Phosphatidylglycerol (dihexadec-9-enoyl, n-C16:1) + Phosphate  (periplasm)

140. Phosphatidylglycerol phosphate phosphatase (periplasm, n-C18:0), EC 3.1.3.27
   H2O + Phosphatidylglycerophosphate (dioctadecanoyl, n-C18:0) => Phosphate + Phosphatidylglycerol (dioctadecanoyl, n-C18:0)  (periplasm)

141. Phospholipase A1 (phosphatidate, n-C12:0) (periplasm), EC 3.1.1.32
   H2O + 1,2-didodecanoyl-sn-glycerol 3-phosphate => Dodecanoate (n-C12:0) + 2-dodecanoyl-sn-glycerol 3-phosphate  (periplasm)

142. Phospholipase A1 (phosphatidate, n-C18:1) (periplasm)
   H2O + 1,2-dioctadec-11-enoyl-sn-glycerol 3-phosphate => Octadecenoate (n-C18:1) + 2-octadec-11-enoyl-sn-glycerol 3-phosphate  (periplasm)

143. Phospholipase A1 (phosphatidylethanolamine, n-C12:0) (periplasm)
   H2O + Phosphatidylethanolamine (didodecanoyl, n-C12:0) => Dodecanoate (n-C12:0) + 2-Acyl-sn-glycero-3-phosphoethanolamine (n-C12:0) + H+  (periplasm)

144. Phospholipase A1 (phosphatidylethanolamine, n-C14:0) (periplasm)
   H2O + Phosphatidylethanolamine (ditetradecanoyl, n-C14:0) => Tetradecanoate (n-C14:0) + 2-Acyl-sn-glycero-3-phosphoethanolamine (n-C14:0) + H+  (periplasm)

145. Phospholipase A1 (phosphatidylethanolamine, n-C14:1) (periplasm)
   H2O + Phosphatidylethanolamine (ditetradec-7-enoyl, n-C14:1) => Tetradecenoate (n-C14:1) + 2-Acyl-sn-glycero-3-phosphoethanolamine (n-C14:1) + H+  (periplasm)

146. Phospholipase A1 (phosphatidylethanolamine, n-C16:0) (periplasm), EC 3.1.1.32
   H2O + Phosphatidylethanolamine (dihexadecanoyl, n-C16:0) => 2-Acyl-sn-glycero-3-phosphoethanolamine (n-C16:0) + Hexadecanoate (n-C16:0) + H+  (periplasm)

147. Phospholipase A1 (phosphatidylethanolamine, n-C16:1) (periplasm)
   H2O + Phosphatidylethanolamine (dihexadec-9enoyl, n-C16:1) => 2-Acyl-sn-glycero-3-phosphoethanolamine (n-C16:1) + Hexadecenoate (n-C16:1) + H+  (periplasm)

148. Phospholipase A1 (phosphatidylethanolamine, n-C18:0) (periplasm), EC 3.1.1.32
   H2O + Phosphatidylethanolamine (dioctadecanoyl, n-C18:0) => 2-Acyl-sn-glycero-3-phosphoethanolamine (n-C18:0) + Octadecanoate (n-C18:0) + H+  (periplasm)

149. Phospholipase A1 (phosphatidylethanolamine, n-C18:1) (periplasm)
   H2O + Phosphatidylethanolamine (dioctadec-11-enoyl, n-C18:1) => Octadecenoate (n-C18:1) + 2-Acyl-sn-glycero-3-phosphoethanolamine (n-C18:1) + H+  (periplasm)

150. Phospholipase A1 (phosphatidylglycerol, n-C18:1) (periplasm)
   H2O + Phosphatidylglycerol (dioctadec-11-enoyl, n-C18:1) => Octadecenoate (n-C18:1) + H+ + 2-Acyl-sn-glycero-3-phosphoglycerol (n-C18:1)  (periplasm)

151. Phospholipase A2 (phosphatidate, n-C18:1) (periplasm)
   H2O + 1,2-dioctadec-11-enoyl-sn-glycerol 3-phosphate => Octadecenoate (n-C18:1) + 1-octadec-11-enoyl-sn-glycerol 3-phosphate + H+  (periplasm)

152. Lysophospholipase L1 (2-acylglycerophosphotidate, n-C18:1) (periplasm)
   1-octadec-11-enoyl-sn-glycerol 3-phosphate + H2O => Octadecenoate (n-C18:1) + Glycerol 3-phosphate + H+  (periplasm)

153. Phospholipase A2 (phosphatidylethanolamine, n-C12:0) (periplasm)
   H2O + Phosphatidylethanolamine (didodecanoyl, n-C12:0) => Dodecanoate (n-C12:0) + 1-Acyl-sn-glycero-3-phosphoethanolamine (n-C12:0) + H+  (periplasm)

154. Lysophospholipase L1 (2-acylglycerophosphoethanolamine, n-C12:0) (periplasm)
   1-Acyl-sn-glycero-3-phosphoethanolamine (n-C12:0) + H2O => Dodecanoate (n-C12:0) + H+ + Sn-Glycero-3-phosphoethanolamine  (periplasm)

155. Phospholipase A2 (phosphatidylethanolamine, n-C14:1) (periplasm)
   H2O + Phosphatidylethanolamine (ditetradec-7-enoyl, n-C14:1) => 1-Acyl-sn-glycero-3-phosphoethanolamine (n-C14:1) + Tetradecenoate (n-C14:1) + H+  (periplasm)

156. Phospholipase A2 (phosphatidylethanolamine, n-C16:0) (periplasm)
   H2O + Phosphatidylethanolamine (dihexadecanoyl, n-C16:0) => Hexadecanoate (n-C16:0) + 1-Acyl-sn-glycero-3-phosphoethanolamine (n-C16:0) + H+  (periplasm)

157. Phospholipase A2 (phosphatidylethanolamine, n-C16:1) (periplasm)
   H2O + Phosphatidylethanolamine (dihexadec-9enoyl, n-C16:1) => 1-Acyl-sn-glycero-3-phosphoethanolamine (n-C16:1) + Hexadecenoate (n-C16:1) + H+  (periplasm)

158. Lysophospholipase L1 (2-acylglycerophosphoethanolamine, n-C16:1) (periplasm)
   1-Acyl-sn-glycero-3-phosphoethanolamine (n-C16:1) + H2O => Hexadecenoate (n-C16:1) + H+ + Sn-Glycero-3-phosphoethanolamine  (periplasm)

159. Phospholipase A2 (phosphatidylethanolamine, n-C18:1) (periplasm)
   H2O + Phosphatidylethanolamine (dioctadec-11-enoyl, n-C18:1) => Octadecenoate (n-C18:1) + 1-Acyl-sn-glycero-3-phosphoethanolamine (n-C18:1) + H+  (periplasm)

160. Lysophospholipase L1 (2-acylglycerophosphoethanolamine, n-C18:1) (periplasm)
   1-Acyl-sn-glycero-3-phosphoethanolamine (n-C18:1) + H2O => Octadecenoate (n-C18:1) + H+ + Sn-Glycero-3-phosphoethanolamine  (periplasm)

161. Phosphatidylserine decarboxylase (n-C18:1), EC 4.1.1.65
   H+ + Phosphatidylserine (dioctadec-11-enoyl, n-C18:1) => CO2 + Phosphatidylethanolamine (dioctadec-11-enoyl, n-C18:1)  (cytosol)